One subsystem of 1167_or_mb1_mdr_rdr_dp_mb2_lib_bz_fix (JorgeAEP/JorgeEspejel_MasterThesis), a genome-scale metabolic model of an organism or community that the file does not name: 4 reactions and 4 genes.
The model file names no subsystems; reactions are grouped by the subsystem or pathway that their identifiers have in BiGG, VMH, KEGG or MetaCyc, so a group may be only a fragment of its pathway.

1. L-Tryptophan decarboxy-lyase, EC 4.1.1.28
   H+ + L-Tryptophan => CO2 + Tryptamine cytosol  (cytosol)
   Genes: BDLOJB_03021

2. Tryptamine:oxygen oxidoreductase(deaminating)(flavin-containing), EC 1.4.3.21, 1.4.3.22, 1.4.3.4, 1.4.3.5, 1.4.3.6, 1.5.3.17
   H2O + O2 + Tryptamine cytosol => Hydrogen peroxide + Indole 3 acetaldehyde + Ammonium  (cytosol)

3. Aldehyde dehydrogenase (indole-3-acetaldehyde, NAD), EC 1.2.1.3
   H2O + Indole 3 acetaldehyde + NAD+ => 2 H+ + Indole 3 acetate + NADH  (cytosol)
   Genes: BDLOJB_00992 or BDLOJB_02707

4. ODH2E
   2 Oxoadipate + CoA + NAD+ => CO2 + Glutaryl-CoA mitochondria + NADH  (cytosol)
   Genes: BDLOJB_02733

Genes: BDLOJB_00992, BDLOJB_02707, BDLOJB_03021, BDLOJB_02733

Subsystem: Tryptophan metabolism